# Bacterial secretion system - Erwinia sp. Ejp617
KEGG pathway erj03070
Organism: Erwinia sp. Ejp617 (Prokaryotes > Bacteria > Enterobacteria > Erwinia)
Derived from the reference map by orthology, which does not show that the pathway is active here.
Class: Environmental Information Processing > Membrane transport

Gram-negative bacteria secrete a wide range of proteins whose functions include biogenesis of organelles, such as pilli and flagella, nutrient acquisition, virulence, and efflux of drugs and other toxins. Six distinct secretion systems have been shown to mediate protein export through the inner and outer membranes of Gram-negative bacteria. These pathways are highly conserved throughout the Gram-negative bacterial species. In Gram-positive bacteria, secreted proteins are commonly translocated across the single membrane by the Sec pathway or the two-arginine (Tat) pathway.

Genes
tolC (EJP617_15890): outer membrane channel protein [K12340]
prgI (EJP617_27220): Type III secretion needle MxiH like protein [K03221]
hrpO (EJP617_16900): hrp/hrc Type III secretion system-Hrp/hrc secretion/translocation pathway-hrpO protein [K04056]
hrcC (EJP617_17060): hrp/hrc Type III secretion system-Hrp/hrc secretion/translocation pathway-hrcC protein [K03219]
hrpJ (EJP617_16940): hrp/hrc Type III secretion system-Hrp/hrc secretion/translocation pathway-hrpJ protein [K04058]
hrcJ (EJP617_17010): hrp/hrc Type III secretion system-Hrp/hrc secretion/translocation pathway-hrcJ protein [K03222]
hrcR (EJP617_16870): type III secretion system protein [K03226]
hrcS (EJP617_16860): hrp/hrc Type III secretion system-Hrp/hrc secretion/translocation pathway-hrcS protein [K03227]
hrcT (EJP617_16850): HrcT [K03228]
hrcU (EJP617_16840): HrcU [K03229]
hrpI (EJP617_16930): hrp/hrc Type III secretion system-Hrp/hrc secretion/translocation pathway-harpin secretion protein [K03230]
invA (EJP617_27270): Type III secretion apparatus InvA [K03230]
hrcN (EJP617_16910): hrp/hrc Type III secretion system-Hrp/hrc secretion/translocation pathway-hrcN protein [K03224; EC 7.4.2.8]
hrcQ (EJP617_16880): hrp/hrc Type III secretion system-Hrp/hrc secretion/translocation pathway-hrcQ protein [K03225]
spaO (EJP617_27300): Type III secretion apparatus [K03225]
hrpE (EJP617_17030): type III secretion protein HrpE [K03223]
outD (EJP617_03290): General secretion pathway protein [K02453]
outS (EJP617_03400): General secretion pathway lipoprotein [K02465]
outC (EJP617_03280): General secretion pathway protein [K02452]

Compounds on the reference map, across all species
ATP
